# Cardiolipin Biosynthesis CL(22:5(7Z,10Z,13Z,16Z,19Z)/16:1(9Z)/20:5(5Z,8Z,11Z,14Z,17Z)/22:6(4Z,7Z,10Z,13Z,16Z,19Z)) (SMP0237075)

Organism: Homo sapiens
Category: Metabolite Pathway / Metabolic

## Description
Cardiolipin (CL) is an important component of the inner mitochondrial membrane where it constitutes about 20% of the total lipid composition. It is essential for the optimal function of numerous enzymes that are involved in mitochondrial energy metabolism (Wikipedia). Cardiolipin biosynthesis occurs mainly in the mitochondria, but there also exists an alternative synthesis route for CDP-diacylglycerol that takes place in the endoplasmic reticulum. This second route may supplement this pathway. All membrane-localized enzymes are coloured dark green in the image. First, dihydroxyacetone phosphate (or glycerone phosphate) from glycolysis is used by the cytosolic enzyme glycerol-3-phosphate dehydrogenase [NAD(+)] to synthesize sn-glycerol 3-phosphate. Second, the mitochondrial outer membrane enzyme glycerol-3-phosphate acyltransferase esterifies an acyl-group to the sn-1 position of sn-glycerol 3-phosphate to form 1-acyl-sn-glycerol 3-phosphate (lysophosphatidic acid or LPA). Third, the enzyme 1-acyl-sn-glycerol-3-phosphate acyltransferase converts LPA into phosphatidic acid (PA or 1,2-diacyl-sn-glycerol 3-phosphate) by esterifying an acyl-group to the sn-2 position of the glycerol backbone. PA is then transferred to the inner mitochondrial membrane to continue cardiolipin synthesis. Fourth, magnesium-dependent phosphatidate cytidylyltransferase catalyzes the conversion of PA into CDP-diacylglycerol. Fifth, CDP-diacylglycerol--glycerol-3-phosphate 3-phosphatidyltransferase synthesizes phosphatidylglycerophosphate (PGP). Sixth, phosphatidylglycerophosphatase and protein-tyrosine phosphatase dephosphorylates PGP to form phosphatidylglycerol (PG). Last, cardiolipin synthase catalyzes the synthesis of cardiolipin by transferring a phosphatidyl group from a second CDP-diacylglycerol to PG. It requires a divalent metal cation cofactor.

## Proteins
Glycerol-3-phosphate dehydrogenase [NAD(+)], cytoplasmic (GPD1, P21695); 1-Acyl-sn-glycerol-3-phosphate acyltransferase epsilon (AGPAT5, Q9NUQ2); Phosphatidate cytidylyltransferase 2 (CDS2, O95674); CDP-diacylglycerol--glycerol-3-phosphate 3-phosphatidyltransferase, mitochondrial (PGS1, Q32NB8); Phosphatidylglycerophosphatase and protein-tyrosine phosphatase 1 (PTPMT1, Q8WUK0); Cardiolipin synthase (CRLS1, Q9UJA2); Glycerol-3-phosphate acyltransferase

## Genes in the diagram
GPAM

## Metabolites
CDP-DG(22:5(7Z,10Z,13Z,16Z,19Z)/16:1(9Z)); Clupanodonoyl-CoA; Coenzyme A; Cytidine monophosphate; Cytidine triphosphate; Dihydroxyacetone phosphate; Glycerol 3-phosphate; Hydrogen Ion; LysoPA(22:5(7Z,10Z,13Z,16Z,19Z)/0:0); NAD; NADH; PA(22:5(7Z,10Z,13Z,16Z,19Z)/16:1(9Z)); Palmitoleyl-CoA; PG(16:0/16:0); PGP(22:5(7Z,10Z,13Z,16Z,19Z)/16:1(9Z)); Phosphate; Pyrophosphate; Water

## Reactions among these elements
1. Dihydroxyacetone phosphate + NADH => Glycerol 3-phosphate + NAD; catalyst: Glycerol-3-phosphate dehydrogenase [NAD(+)], cytoplasmic (GPD1)
2. Clupanodonoyl-CoA + Glycerol 3-phosphate => Coenzyme A + LysoPA(22:5(7Z,10Z,13Z,16Z,19Z)/0:0); catalyst: Glycerol-3-phosphate acyltransferase (GPAM)
3. LysoPA(22:5(7Z,10Z,13Z,16Z,19Z)/0:0) + Palmitoleyl-CoA => PA(22:5(7Z,10Z,13Z,16Z,19Z)/16:1(9Z)) + Coenzyme A; catalyst: 1-Acyl-sn-glycerol-3-phosphate acyltransferase epsilon (AGPAT5)
4. Cytidine triphosphate + PA(22:5(7Z,10Z,13Z,16Z,19Z)/16:1(9Z)) => Pyrophosphate + CDP-DG(22:5(7Z,10Z,13Z,16Z,19Z)/16:1(9Z)); catalyst: Phosphatidate cytidylyltransferase 2 (CDS2)
5. CDP-DG(22:5(7Z,10Z,13Z,16Z,19Z)/16:1(9Z)) + Glycerol 3-phosphate => PGP(22:5(7Z,10Z,13Z,16Z,19Z)/16:1(9Z)) + Cytidine monophosphate; catalyst: CDP-diacylglycerol--glycerol-3-phosphate 3-phosphatidyltransferase, mitochondrial (PGS1)

## References
PMID 16678169, PMID 21173190, PMID 22409430, PMID 16460752, PMID 24549054, PMID 7772607, PMID 14702039, PMID 17974005